Cardiolipin Biosynthesis CL(18:1(8Z)/18:2(9Z,12Z)/18:2(9Z,12Z)/18:2(9Z,12Z)) (SMP0213829)

Organism: Homo sapiens
Category: Metabolite Pathway / Metabolic

Summary
Cardiolipin (CL) is an important component of the inner mitochondrial membrane where it constitutes about 20% of the total lipid composition. It is essential for the optimal function of numerous enzymes that are involved in mitochondrial energy metabolism (Wikipedia). Cardiolipin biosynthesis occurs mainly in the mitochondria, but there also exists an alternative synthesis route for CDP-diacylglycerol that takes place in the endoplasmic reticulum. This second route may supplement this pathway. All membrane-localized enzymes are coloured dark green in the image. First, dihydroxyacetone phosphate (or glycerone phosphate) from glycolysis is used by the cytosolic enzyme glycerol-3-phosphate dehydrogenase [NAD(+)] to synthesize sn-glycerol 3-phosphate. Second, the mitochondrial outer membrane enzyme glycerol-3-phosphate acyltransferase esterifies an acyl-group to the sn-1 position of sn-glycerol 3-phosphate to form 1-acyl-sn-glycerol 3-phosphate (lysophosphatidic acid or LPA). Third, the enzyme 1-acyl-sn-glycerol-3-phosphate acyltransferase converts LPA into phosphatidic acid (PA or 1,2-diacyl-sn-glycerol 3-phosphate) by esterifying an acyl-group to the sn-2 position of the glycerol backbone. PA is then transferred to the inner mitochondrial membrane to continue cardiolipin synthesis. Fourth, magnesium-dependent phosphatidate cytidylyltransferase catalyzes the conversion of PA into CDP-diacylglycerol. Fifth, CDP-diacylglycerol--glycerol-3-phosphate 3-phosphatidyltransferase synthesizes phosphatidylglycerophosphate (PGP). Sixth, phosphatidylglycerophosphatase and protein-tyrosine phosphatase dephosphorylates PGP to form phosphatidylglycerol (PG). Last, cardiolipin synthase catalyzes the synthesis of cardiolipin by transferring a phosphatidyl group from a second CDP-diacylglycerol to PG. It requires a divalent metal cation cofactor.

Reactions among these elements
1. Dihydroxyacetone phosphate + NADH => Glycerol 3-phosphate + NAD; catalyst: Glycerol-3-phosphate dehydrogenase [NAD(+)], cytoplasmic (GPD1)

Proteins
Glycerol-3-phosphate dehydrogenase [NAD(+)], cytoplasmic (GPD1, P21695); 1-Acyl-sn-glycerol-3-phosphate acyltransferase epsilon (AGPAT5, Q9NUQ2); Phosphatidate cytidylyltransferase 2 (CDS2, O95674); CDP-diacylglycerol--glycerol-3-phosphate 3-phosphatidyltransferase, mitochondrial (PGS1, Q32NB8); Phosphatidylglycerophosphatase and protein-tyrosine phosphatase 1 (PTPMT1, Q8WUK0); Cardiolipin synthase (CRLS1, Q9UJA2); Glycerol-3-phosphate acyltransferase

Genes in the diagram
GPAM

Metabolites
CDP-DG(18:2(9Z,12Z)/18:2(9Z,12Z)); Coenzyme A; Cytidine monophosphate; Cytidine triphosphate; Dihydroxyacetone phosphate; Glycerol 3-phosphate; Hydrogen Ion; Linoleoyl-CoA; NAD; NADH; PG(16:0/16:0); Phosphate; Pyrophosphate; Water

References
PMID 16678169, PMID 21173190, PMID 22409430, PMID 18238778, PMID 16460752, PMID 24549054, PMID 7772607, PMID 14702039, PMID 17974005